mycolyl-arabinogalactan-peptidoglycan complex biosynthesis in an organism or community that the file does not name
Subsystem of ER (cumbof/muODE), a genome-scale metabolic model of an organism or community that the file does not name. It holds 4 reactions and 3 genes.

reaction | equation | compartment | EC | gene rule | PMID
UDPglucose 4-epimerase | UDP-glucose <=> UDP-galactose | cytosol | 5.1.3.2 | CP001107_1_1722 or CP001107_1_2882 | -
UDP-D-galactopyranose furanomutase | UDP-galactose <=> UDP-D-galacto-1,4-furanose | cytosol | 5.4.99.9 | CP001107_1_2442 | -
UDP-N-acetyl-D-glucosamine 4-epimerase | UDP-N-acetylglucosamine <=> UDP-N-acetyl-D-galactosamine | cytosol | 5.1.3.7 | CP001107_1_1722 | -
dTDPglucose 4-epimerase | dTDPglucose <=> dTDP-galactose | cytosol | 5.1.3.2 | CP001107_1_1722 or CP001107_1_2882 | -